139.96 (emmamglass/PATHGENN): Cysteine and methionine metabolism
Organism: Borreliella burgdorferi
7 reactions and 9 genes.
The model file names no subsystems; reactions are grouped by the subsystem or pathway that their identifiers have in BiGG, VMH, KEGG or MetaCyc, so a group may be only a fragment of its pathway.
Identifiers like bbu:BB_0375 are KEGG genes, often of other species, which seem to stand in for this genome's matching genes.

1. 5'-methylthioadenosine nucleosidase, EC 3.2.2.16, 3.2.2.9
   5-Methylthioadenosine + H2O <=> 5-Methylthio-D-ribose + Adenine  (cytosol)
   Genes: bbu:BB_0375 or bbj:BbuJD1_0588 or baf:BAPKO_3026 or bchi:OY14_02915

2. S-Adenosyl-L-homocysteine homocysteinylribohydrolase, EC 3.2.2.9
   H2O + S-Adenosyl-homocysteine <=> S-Ribosylhomocysteine + Adenine  (cytosol)
   Genes: bbu:BB_0375 or bbj:BbuJD1_0588 or baf:BAPKO_3026 or bchi:OY14_02915

3. S-(5-deoxy-D-ribos-5-yl)-L-homocysteine homocysteine-lyase[(4S)-4,5-dihydroxypentan-2,3-dione-forming], EC 4.4.1.21
   S-Ribosylhomocysteine => N-(3-Oxododecanoyl)homoserine lactone + Homocysteine  (cytosol)
   Genes: bbu:BB_0377

4. L-Methionine methanethiol-lyase (deaminating), EC 4.4.1.11
   L-Methionine + H2O => 2-Oxobutyrate + MTTL + NH3  (cytosol)
   Genes: cbi:CLJ_B0032

5. 3-Mercaptolactate:NAD+ oxidoreductase, EC 1.1.1.27
   3-Mercaptolactate + NAD <=> Mercaptopyruvate + NADH + H+  (cytosol)
   Genes: bbz:BbuZS7_0087

6. Methionine Adenosyltransferase, EC 2.5.1.6
   H2O + ATP + L-Methionine => Phosphate + PPi + S-Adenosyl-L-methionine + H+  (cytosol)
   Genes: bbu:BB_0376

7. DNA (cytosine-5-)-methyltransferase, EC 2.1.1.37
   DNA cytosine + S-Adenosyl-L-methionine <=> DNA 5-methylcytosine + S-Adenosyl-homocysteine + H+  (cytosol)
   Genes: ank:AnaeK_3948

Genes: bbu:BB_0377, bbu:BB_0375, bbj:BbuJD1_0588, baf:BAPKO_3026, bchi:OY14_02915, cbi:CLJ_B0032, ank:AnaeK_3948, bbz:BbuZS7_0087, bbu:BB_0376